Heme synthesis in Klebsiella pneumoniae 342
Subsystem of AGORA2 Klebsiella pneumoniae 342, a genome-scale metabolic model of Klebsiella pneumoniae 342, version 2.01. It holds 9 reactions and 12 genes.
Reactions are grouped by the subsystem they have in other AGORA2 strains.

- Fe2+ + Protoporphyrin -> 2 H+ + Protoheme in the cytoplasm. Ferrochelatase, Cytosol, encoded by KPK_RS20030.
- Farnesyl diphosphate + H2O + Protoheme -> Heme O + Diphosphate in the cytoplasm. Heme O synthase (EC 2.5.1.-), encoded by KPK_RS20360.
- L-Glutamate 1-semialdehyde <-> 5-Amino-4-oxopentanoate in the cytoplasm. glutamate-1-semialdehyde aminotransferase (EC 5.4.3.8), encoded by KPK_RS21650.
- 2 5-Amino-4-oxopentanoate -> 2 H2O + H+ + Porphobilinogen in the cytoplasm. Porphobilinogen Synthase (EC 4.2.1.24), encoded by KPK_RS20730 or WP_002917672.1.
- H2O + 4 Porphobilinogen -> Hydroxymethylbilane + 4 Ammonium in the cytoplasm. Hydroxymethylbilane Synthase (EC 2.5.1.61, 4.3.1.8), encoded by KPK_RS25520.
- Hydroxymethylbilane -> H2O + Uroporphyrinogen III in the cytoplasm. Uroporphyrinogen-Iii Synthase (EC 4.2.1.75), encoded by WP_008807954.1 or KPK_RS25525 or WP_012541198.1 or WP_012542013.1.
- 4 H+ + Uroporphyrinogen III -> 4 CO2 + Coproporphyrinogen III in the cytoplasm. Uroporphyrinogen Decarboxylase (Uroporphyrinogen Iii) (EC 4.1.1.37), encoded by KPK_RS25115.
- Coproporphyrinogen III + 2 H+ + O2 -> 2 CO2 + 2 H2O + Protoporphyrinogen IX in the cytoplasm. Coproporphyrinogen Oxidase (O2 Required) (EC 1.3.3.3), encoded by KPK_RS06575.
- UroporphyrinogenI + 4 H+ -> 4 CO2 + Coproporphyrinogen I in the cytoplasm. uroporphyrinogen decarboxylase (uroporphyrinogen I) (EC 4.1.1.37), encoded by KPK_RS25115.